AGORA 1.03 Citrobacter freundii ATCC 8090 = MTCC 1658: Valine, leucine, and isoleucine metabolism
Organism: Citrobacter freundii ATCC 8090 = MTCC 1658
33 reactions and 32 genes.

- (R)-2,3-Dihydroxy-3-methylbutanoate → 3-methyl-2-oxobutanoate + H2O in the cytosol. dihydroxy-acid dehydratase (2,3-dihydroxy-3-methylbutanoate) (EC 4.2.1.9), encoded by 1006003.3.peg.3998.
- 3-Carboxy-3-hydroxy-4-methylpentanoate + CoA + H+ ⇌ 3-methyl-2-oxobutanoate + Acetyl-CoA + H2O in the cytosol. 3-methyl-2-oxobutanoate synthase, encoded by 1006003.3.peg.1346.
- 3-methyl-2-oxobutanoate + CoA + NAD+ → CO2 + isobutyryl-CoA(4-) + NADH in the cytosol. 2-oxoisovalerate dehydrogenase (acylating; 3-methyl-2-oxobutanoate) (EC 1.2.1.25), no gene assigned.
- 2 isobutyryl-CoA(4-) + O2 → 2 2-Methylprop-2-enoyl-CoA + 2 H2O in the cytosol. acyl-CoA dehydrogenase (Isobutiryl-CoA) (EC 1.3.99.2), encoded by g.23271.CDS.2930.
- 2-Oxoglutarate + L-valine ⇌ 3-methyl-2-oxobutanoate + L-glutamate(1-) in the cytosol. Valine Transaminase (EC 2.6.1.42, 2.6.1.6), encoded by 1006003.3.peg.3997.
- pyruvate + L-valine ⇌ 3-methyl-2-oxobutanoate + L-alanine in the cytosol. Valine-pyruvate aminotransferase, reversible (EC 2.6.1.66), encoded by 1006003.3.peg.1554.
- 2-Oxoglutarate + L-isoleucine ⇌ 3-methyl-2-oxopentanoate + L-glutamate(1-) in the cytosol. Isoleucine Transaminase (EC 2.6.1.42), encoded by 1006003.3.peg.3997.
- 3-methyl-2-oxopentanoate + CoA + NAD+ → 2-methylbutanoyl-CoA(4-) + CO2 + NADH in the cytosol. 2-oxoisovalerate dehydrogenase (acylating; 3-methyl-2-oxopentanoate) (EC 1.2.1, 1.2.1.25), no gene assigned.
- 2 2-methylbutanoyl-CoA(4-) + O2 → 2 2-methylcrotonoyl-CoA(4-) + 2 H2O in the cytosol. (S)-2-methylbutanoyl-CoA:oxygen 2,3-oxidoreductase (EC 1.3.99.2), encoded by g.23271.CDS.2930.
- 2-Oxoglutarate + L-leucine ⇌ 4-methyl-2-oxopentanoate + L-glutamate(1-) in the cytosol. Leucine Transaminase (EC 2.6.1.42, 2.6.1.6, 2.6.1.67), encoded by 1006003.3.peg.3997.
- 4-methyl-2-oxopentanoate + CoA + NAD+ ⇌ CO2 + Isovaleryl-CoA + NADH in the cytosol. 2-oxoisovalerate dehydrogenase (acylating; 4-methyl-2-oxopentaoate) (EC 1.2.1, 1.2.1.25), encoded by unknown gene.
- 3-hydroxy-2-methylpropanoate + NAD+ → 2-methyl-3-oxopropanoate + H+ + NADH in the cytosol. 3 hydroxyisobutyrate dehydrogenase, encoded by g.23271.CDS.4000 or g.23271.CDS.556 or g.23271.CDS.4242 or g.23271.CDS.2366.
- 2-methyl-3-oxopropanoate + CoA + NAD+ → CO2 + NADH + Propanoyl-CoA in the cytosol. methylmalonate-semialdehyde dehydrogenase (EC 1.2.1.27), encoded by g.23271.CDS.2690.
- 3-Carboxy-2-hydroxy-4-methylpentanoate + NAD+ ⇌ 3-Carboxy-4-methyl-2-oxopentanoate + H+ + NADH in the cytosol. 3-isopropylmalate dehydrogenase (EC 1.1.1.85), encoded by 1006003.3.peg.1345.
- 3-Carboxy-4-methyl-2-oxopentanoate + H+ → 4-methyl-2-oxopentanoate + CO2 in the cytosol. 2-Oxo-4-methyl-3-carboxypentanoate decarboxylation (EC 1.1.1.85), encoded by g.23271.CDS.1642.
- 3-Carboxy-2-hydroxy-4-methylpentanoate ⇌ 2-Isopropylmaleate + H2O in the cytosol. 3-isopropylmalate dehydratase (EC 4.2.1.33), encoded by 1006003.3.peg.1343 or 1006003.3.peg.1344.
- 2-Isopropylmaleate + H2O ⇌ 3-Carboxy-3-hydroxy-4-methylpentanoate in the cytosol. 2-isopropylmalate hydratase (EC 4.2.1.33), encoded by ((g.23271.CDS.1698)) or ((g.23271.CDS.1292)) or ((g.23271.CDS.1292) and (g.23271.CDS.1698)).
- (R)-2,3-Dihydroxy-3-methylbutanoate + NADP+ ⇌ (S)-2-Acetolactate + H+ + NADPH in the cytosol. ketol-acid reductoisomerase (2,3-dihydroxy-3-methylbutanoate) (EC 1.1.1.383, 1.1.1.86), encoded by 1006003.3.peg.4002.
- (S)-2-Acetolactate + Thiamine diphosphate ⇌ Hydroxy ethyl Thiamin diphosphate + pyruvate in the cytosol. 2-Acetolactate pyruvate-lyase (carboxylating) (EC 2.2.1.6), encoded by 1006003.3.peg.1349 or 1006003.3.peg.1350 or 1006003.3.peg.3600 or 1006003.3.peg.3601 or 1006003.3.peg.3995 or 1006003.3.peg.3996.
- 2-Oxobutanoate + Hydroxy ethyl Thiamin diphosphate ⇌ (S)-2-Aceto-2-hydroxybutanoate + Thiamine diphosphate in the cytosol. (S)-2-Aceto-2-hydroxybutanoate pyruvate-lyase (carboxylating), encoded by 1006003.3.peg.1349 or 1006003.3.peg.1350 or 1006003.3.peg.3600 or 1006003.3.peg.3601 or 1006003.3.peg.3995 or 1006003.3.peg.3996.
- (S)-2-Aceto-2-hydroxybutanoate ⇌ (R)-3-Hydroxy-3-methyl-2-oxopentanoate in the cytosol. (S)-2-Aceto-2-hydroxybutanoate isomerase, encoded by ((g.23271.CDS.4714)) or ((g.23271.CDS.4714)).
- (R)-2,3-Dihydroxy-3-methylpentanoate + NADP+ ⇌ (R)-3-Hydroxy-3-methyl-2-oxopentanoate + H+ + NADPH in the cytosol. (R)-2,3-Dihydroxy-3-methylpentanoate:NADP+ oxidoreductase, encoded by ((g.23271.CDS.4714)) or ((g.23271.CDS.4714)).
- (S)-2-Aceto-2-hydroxybutanoate + H+ + NADPH ⇌ (R)-2,3-Dihydroxy-3-methylpentanoate + NADP+ in the cytosol. ketol-acid reductoisomerase (2-Acetolactate) (EC 1.1.1.86), encoded by 1006003.3.peg.4002.
- (R)-2,3-Dihydroxy-3-methylpentanoate → 3-methyl-2-oxopentanoate + H2O in the cytosol. Dihydroxy-acid dehydratase (2,3-dihydroxy-3-methylpentanoate) (EC 4.2.1.9), encoded by 1006003.3.peg.3998.
- H+ + pyruvate + Thiamine diphosphate → CO2 + Hydroxy ethyl Thiamin diphosphate in the cytosol. pyruvatethiamin diphosphate acetaldehydetransferase, encoded by 1006003.3.peg.1349 or 1006003.3.peg.1350 or 1006003.3.peg.3600 or 1006003.3.peg.3601 or 1006003.3.peg.3995 or 1006003.3.peg.3996.
- S-Acetyldihydrolipoamide + Thiamine diphosphate → Hydroxy ethyl Thiamin diphosphate + lipoamide in the cytosol. Lipoamide synthase, encoded by g.23271.CDS.1133.
- (S)-2-Acetolactate ⇌ 2-Oxo-3-hydroxyisovalerate in the cytosol. (S)-2-Acetolactate isomerase, encoded by g.23271.CDS.4714.
- (R)-2,3-Dihydroxy-3-methylbutanoate + NADP+ ⇌ 2-Oxo-3-hydroxyisovalerate + H+ + NADPH in the cytosol. ketol-acid reductoisomerase (2,3-dihydroxy-3-methylbutanoate), encoded by 1006003.3.peg.4002.
- 2-methylacetoacetyl-CoA(4-) + CoA → Acetyl-CoA + Propanoyl-CoA in the cytosol. 2-Methylacetyl-CoA thiolase (EC 2.3.1.16, 2.3.1.9), encoded by g.23271.CDS.4574 or g.23271.CDS.297 or g.23271.CDS.2626.
- H+ + (S)-methylmalonyl-CoA(5-) → CO2 + Propanoyl-CoA in the cytosol. Methylmalonyl Coenzyme A Decarboxylase (EC 4.1.1.41, 4.1.1.9), encoded by g.23271.CDS.1816.
- CoA + NAD+ + Propanal → H+ + NADH + Propanoyl-CoA in the cytosol. methylmalonate-semialdehyde dehydrogenase (propanol) (EC 1.2.1.87), encoded by g.23271.CDS.2400.
- CoA + 3-oxopropanoate + NAD+ → Acetyl-CoA + CO2 + NADH in the cytosol. methylmalonate-semialdehyde dehydrogenase (malonic semialdehyde) (EC 1.2.1, 1.2.1.18, 1.2.1.27), encoded by g.23271.CDS.2690.
- acetoacetate + Succinyl-CoA → Acetoacetyl-CoA + Succinate in the cytosol. 3-oxoacid CoA-transferase (Succinyl-CoA: acetoacetate) (EC 2.8.3.5), encoded by ((g.23271.CDS.946)) or ((g.23271.CDS.202)).